Cardiolipin Biosynthesis CL(i-14:0/a-13:0/a-21:0/i-13:0)[rac] (PW573479)

Organism: Bos taurus
Category: Metabolic
Propagated by homology from PW364313

Summary:
Cardiolipin (CL) is an important component of the inner mitochondrial membrane where it constitutes about 20% of the total lipid composition. It is essential for the optimal function of numerous enzymes that are involved in mitochondrial energy metabolism (Wikipedia). Cardiolipin biosynthesis occurs mainly in the mitochondria, but there also exists an alternative synthesis route for CDP-diacylglycerol that takes place in the endoplasmic reticulum. This second route may supplement this pathway. All membrane-localized enzymes are coloured dark green in the image. First, dihydroxyacetone phosphate (or glycerone phosphate) from glycolysis is used by the cytosolic enzyme glycerol-3-phosphate dehydrogenase [NAD(+)] to synthesize sn-glycerol 3-phosphate. Second, the mitochondrial outer membrane enzyme glycerol-3-phosphate acyltransferase esterifies an acyl-group to the sn-1 position of sn-glycerol 3-phosphate to form 1-acyl-sn-glycerol 3-phosphate (lysophosphatidic acid or LPA). Third, the enzyme 1-acyl-sn-glycerol-3-phosphate acyltransferase converts LPA into phosphatidic acid (PA or 1,2-diacyl-sn-glycerol 3-phosphate) by esterifying an acyl-group to the sn-2 position of the glycerol backbone. PA is then transferred to the inner mitochondrial membrane to continue cardiolipin synthesis. Fourth, magnesium-dependent phosphatidate cytidylyltransferase catalyzes the conversion of PA into CDP-diacylglycerol. Fifth, CDP-diacylglycerol--glycerol-3-phosphate 3-phosphatidyltransferase synthesizes phosphatidylglycerophosphate (PGP). Sixth, phosphatidylglycerophosphatase and protein-tyrosine phosphatase dephosphorylates PGP to form phosphatidylglycerol (PG). Last, cardiolipin synthase catalyzes the synthesis of cardiolipin by transferring a phosphatidyl group from a second CDP-diacylglycerol to PG. It requires a divalent metal cation cofactor.

Proteins:
Glycerol-3-phosphate dehydrogenase [NAD(+)], cytoplasmic (GPD1, Q5EA88); Glycerol-3-phosphate dehydrogenase [NAD(+)], cytoplasmic (GPD1, Q2HJE6); Phosphatidate cytidylyltransferase 2 (CDS2, A0JNC1); CDP-diacylglycerol--glycerol-3-phosphate 3-phosphatidyltransferase, mitochondrial (PGS1, Q2KJ28); Glycerol-3-phosphate acyltransferase; 1-Acyl-sn-glycerol-3-phosphate acyltransferase epsilon; Phosphatidylglycerophosphatase and protein-tyrosine phosphatase 1; Cardiolipin synthase

Genes in the diagram:
GPAM, AGPAT4, PTPMT1, CRLS1

Metabolites:
Anteisotridecanoyl-CoA; CDP-DG(a-21:0/i-13:0); CDP-DG(i-14:0/a-13:0); Coenzyme A; Cytidine monophosphate; Cytidine triphosphate; Dihydroxyacetone phosphate; Glycerol 3-phosphate; Hydrogen Ion; Isotetradecanoyl-CoA; LysoPA(i-14:0/0:0); NAD; NADH; PA(i-14:0/a-13:0); PG(16:0/16:0); PGP(i-14:0/a-13:0); Phosphate; Pyrophosphate; Water

Reactions among these elements:
1. Dihydroxyacetone phosphate + NADH => Glycerol 3-phosphate + NAD; catalysed by Glycerol-3-phosphate dehydrogenase [NAD(+)], cytoplasmic (GPD1)
2. Isotetradecanoyl-CoA + Glycerol 3-phosphate => Coenzyme A + LysoPA(i-14:0/0:0); catalysed by Glycerol-3-phosphate acyltransferase
3. LysoPA(i-14:0/0:0) + Anteisotridecanoyl-CoA => PA(i-14:0/a-13:0) + Coenzyme A; catalysed by 1-Acyl-sn-glycerol-3-phosphate acyltransferase epsilon
4. Cytidine triphosphate + PA(i-14:0/a-13:0) => Pyrophosphate + CDP-DG(i-14:0/a-13:0); catalysed by Phosphatidate cytidylyltransferase 2
5. CDP-DG(i-14:0/a-13:0) + Glycerol 3-phosphate => PGP(i-14:0/a-13:0) + Cytidine monophosphate; catalysed by CDP-diacylglycerol--glycerol-3-phosphate 3-phosphatidyltransferase, mitochondrial